A KEGG organism pathway
Organism: Enterococcus faecalis 62 (Prokaryotes > Bacteria > Bacilli > Enterococcus)
Projected from a reference pathway through KEGG orthologs, so not all of it need apply to this organism.

Reactions:
- Catechol => 2-Hydroxymuconate semialdehyde. Catechol + Oxygen <=> 2-Hydroxymuconate semialdehyde (R00816, EC 1.13.11.2). Catalysed by catechol 2,3-dioxygenase: EF62_1024, EF62_2759.
- 2-Hydroxymuconate <=> gamma-Oxalocrotonate (R03966, EC 5.3.2.6). Catalysed by 4-oxalocrotonate tautomerase: EF62_2954.
- Acetoacetyl-CoA => Acetyl-CoA. 2 Acetyl-CoA <=> CoA + Acetoacetyl-CoA (R00238, EC 2.3.1.9). Catalysed by acetyl-CoA C-acetyltransferase: EF62_1815.
- Glutaconyl-1-CoA => Crotonoyl-CoA. Glutaconyl-1-CoA <=> Crotonoyl-CoA + CO2 (R03028, EC 1.3.8.6, 7.2.4.5). Catalysed by carboxybiotin decarboxylase: oadD (EF62_0383); glutaconyl-CoA/methylmalonyl-CoA decarboxylase subunit gamma: oadH (EF62_0384).
- 3-Sulfocatechol => 2-Hydroxymuconate. 3-Sulfocatechol + Oxygen + H2O <=> 2-Hydroxymuconate + Sulfite (R07795, EC 1.13.11.2). Catalysed by catechol 2,3-dioxygenase: EF62_1024, EF62_2759.

Compounds on the reference map, across all species:
Pyruvate; Acetyl-CoA; Oxaloacetate; Acetaldehyde; Catechol; Succinyl-CoA; Phenol; 4-Hydroxybenzoate; Benzoate; 2,3-Dihydroxybenzoate; 3,4-Dihydroxybenzoate; Acetoacetyl-CoA; Benzoyl-CoA; Glutaryl-CoA; Hydroquinone; 3-Hydroxybenzoate; 2-Hydroxy-2,4-pentadienoate; 2,5-Dihydroxybenzoate; 2-Hydroxymuconate semialdehyde; 3-Oxoadipate; Crotonoyl-CoA; Pimeloyl-CoA; (S)-3-Hydroxybutanoyl-CoA; 3-Carboxy-cis,cis-muconate; 2-Carboxy-2,5-dihydro-5-oxofuran-2-acetate; Benzene; Resorcinol; 2-Maleylacetate; 3-Oxoadipyl-CoA; Glutaconyl-1-CoA; cis,cis-Muconate; 2-Hydroxymuconate; 4-Methoxybenzoate; Benzene-1,2,4-triol; 4-Hydroxybenzoyl-CoA; gamma-Oxalocrotonate; 2-Oxo-2,3-dihydrofuran-5-acetate; 4-Hydroxy-2-oxopentanoate; 2-Pyrone-4,6-dicarboxylate; 3-Hydroxy-cis,cis-muconate; cis-1,2-Dihydrobenzene-1,2-diol; 4-Carboxy-4-hydroxy-2-oxoadipate; (1E,3E)-4-Hydroxybuta-1,3-diene-1,2,4-tricarboxylate; (1E)-4-Oxobut-1-ene-1,2,4-tricarboxylate; 3-Carboxy-2-hydroxymuconate semialdehyde; 4-Carboxy-2-hydroxymuconate semialdehyde; 3-Carboxy-2,5-dihydro-5-oxofuran-2-acetate; 2-Hydroxy-2-hydropyrone-4,6-dicarboxylate; Parapyruvate; 4-Methylene-2-oxoglutarate; (1R,6S)-1,6-Dihydroxycyclohexa-2,4-diene-1-carboxylate; Cyclohexa-1,5-diene-1-carbonyl-CoA; 2-Aminobenzenesulfonate; 3-Sulfocatechol; 3-Hydroxypimeloyl-CoA; 3-Oxopimeloyl-CoA; 6-Carboxyhex-2-enoyl-CoA; 6-Hydroxycyclohex-1-ene-1-carbonyl-CoA; Cyclohexa-2,5-diene-1-carbonyl-CoA; Cyclohexa-1,4-diene-1-carbonyl-CoA; Cyclohex-1-ene-1-carbonyl-CoA; 2-Hydroxycyclohexane-1-carbonyl-CoA; 2-Oxocyclohexane-1-carbonyl-CoA; 6-Oxocyclohex-1-ene-1-carbonyl-CoA; Cyclohexane-1-carboxylate; Cyclohexane-1-carbonyl-CoA; 5-Carboxy-2-pentenoyl-CoA; (S)-5-Oxo-2,5-dihydrofuran-2-acetate; 3,4-Didehydroadipyl-CoA; 3,4-Didehydroadipyl-CoA semialdehyde; 2,3-Epoxy-2,3-dihydrobenzoyl-CoA; 2,6-Dihydroxybenzoate

The pathway described above: Benzoate degradation - Enterococcus faecalis 62
KEGG pathway efl00362
Class: Metabolism > Xenobiotics biodegradation and metabolism
